GDP-glucose biosynthesis in an organism or community that the file does not name
Subsystem of GCF_000154205.1_ASM15420v1_genomic (zimmmermann-kogadeeva-group/GEMsembler), a genome-scale metabolic model of an organism or community that the file does not name. It holds 8 reactions and 2 genes.

1. ATP:D-glucose 6-phosphotransferase (rxn00216_c0), EC 2.7.1.1, 2.7.1.2
   D-Glucose + ATP => H+ + ADP + D-glucose-6-phosphate  (cytosol)
   Genes: NZ_DS362234.1_57319_56342

2. alpha-D-Glucose 1-phosphate 1,6-phosphomutase (rxn00704_c0), EC 5.4.2.2, 2.7.5.1
   Glucose-1-phosphate <=> D-glucose-6-phosphate  (cytosol)
   Genes: NZ_DS362249.1_53945_52332

3. D-Ribose 1,5-phosphomutase (rxn00778_c0), EC 5.4.2.2, 2.7.5.1
   Ribose 1-phosphate <=> ribose-5-phosphate  (cytosol)
   Genes: NZ_DS362249.1_53945_52332

4. ATP:beta-D-glucose 6-phosphotransferase (rxn01169_c0), EC 2.7.1.1, 2.7.1.2
   beta-D-Glucose + ATP => H+ + ADP + beta-D-Glucose 6-phosphate  (cytosol)
   Genes: NZ_DS362234.1_57319_56342

5. alpha-D-glucose 1,6-phosphomutase (rxn12204_c0), EC 5.4.2.2, 2.7.5.1
   Glucose-1-phosphate <=> beta-D-Glucose 6-phosphate  (cytosol)
   Genes: NZ_DS362249.1_53945_52332

6. alpha-D-Hexose 1-phosphate 1,6-phosphomutase (rxn02379_c0), EC 5.4.2.2, 2.7.5.1
   alpha-D-Hexose 1-phosphate <=> alpha-D-Hexose 6-phosphate  (cytosol)
   Genes: NZ_DS362249.1_53945_52332

7. D-Ribose 1,5-phosphomutase (rxn15115_c0), EC 5.4.2.2, 2.7.5.1
   Ribose 1-phosphate <=> alpha-D-Ribose 5-phosphate  (cytosol)
   Genes: NZ_DS362249.1_53945_52332

8. ATP:alpha-D-glucose 6-phosphotransferase (rxn15249_c0), EC 2.7.1.1, 2.7.1.2
   ATP + ALPHA-D-GLUCOSE => H+ + ADP + 6-O-phosphonato-alpha-D-glucopyranose  (cytosol)
   Genes: NZ_DS362234.1_57319_56342

Genes: NZ_DS362234.1_57319_56342, NZ_DS362249.1_53945_52332